One subsystem of Rhodoferax_mE_1_0.07 (diana-sz/community_ecms), a genome-scale metabolic model of an organism or community that the file does not name: 829 reactions (part 2 of 3).

251. ribonucleoside-triphosphate reductase (ATP), EC 1.17.4.2
   ATP C10H12N5O13P3 + Reduced thioredoxin => DATP C10H12N5O12P3 + H2O + Oxidized thioredoxin  (cytosol)

252. ribonucleoside-triphosphate reductase (GTP), EC 1.17.4.2
   GTP C10H12N5O14P3 + Reduced thioredoxin => DGTP C10H12N5O13P3 + H2O + Oxidized thioredoxin  (cytosol)

253. ribonucleoside-triphosphate reductase (CTP), EC 1.17.4.2
   CTP C9H12N3O14P3 + Reduced thioredoxin => DCTP C9H12N3O13P3 + H2O + Oxidized thioredoxin  (cytosol)

254. ribonucleoside-triphosphate reductase (UTP), EC 1.17.4.2
   Reduced thioredoxin + UTP C9H11N2O15P3 => DUTP C9H11N2O14P3 + H2O + Oxidized thioredoxin  (cytosol)

255. UMP kinase, EC 2.7.4.14, 2.7.4.22, 2.7.4.4
   ATP C10H12N5O13P3 + UMP <=> ADP C10H12N5O10P2 + UDP C9H11N2O12P2  (cytosol)

256. UDP-sugar hydrolase, EC 3.6.1.54
   H2O + UDP-2,3-bis(3-hydroxytetradecanoyl)glucosamine => 2 H+ + 2,3-Bis(3-hydroxytetradecanoyl)-beta-D-glucosaminyl 1-phosphate + UMP  (cytosol)

257. uridylate kinase (UMP)
   ATP C10H12N5O13P3 + UMP => ADP C10H12N5O10P2 + UDP C9H11N2O12P2  (cytosol)

258. Fatty acid biosynthesis (n-C14:0)
   Acetoacetyl-ACP + 17 H+ + 5 Malonyl-[acyl-carrier protein] + 12 NADPH => 5 ACP + 5 CO2 + 6 H2O + Myristoyl-ACP (n-C14:0ACP) + 12 NADP+  (cytosol)

259. Fatty acid biosynthesis (n-C14:1)
   Acetoacetyl-ACP + 16 H+ + 5 Malonyl-[acyl-carrier protein] + 11 NADPH => 5 ACP + 5 CO2 + 6 H2O + 11 NADP+ + Cis-tetradec-7-enoyl-[acyl-carrier protein] (n-C14:1)  (cytosol)

260. Fatty acid biosynthesis (n-C16:0)
   Acetoacetyl-ACP + 20 H+ + 6 Malonyl-[acyl-carrier protein] + 14 NADPH => 6 ACP + 6 CO2 + 7 H2O + 14 NADP+ + Palmitoyl-ACP (n-C16:0ACP)  (cytosol)

261. Fatty acid biosynthesis (n-C16:1)
   Acetoacetyl-ACP + 19 H+ + 6 Malonyl-[acyl-carrier protein] + 13 NADPH => 6 ACP + 6 CO2 + 7 H2O + Cis-hexadec-9-enoyl-[acyl-carrier protein] (n-C16:1) + 13 NADP+  (cytosol)

262. Fatty acid biosynthesis (n-C18:1)
   Acetoacetyl-ACP + 22 H+ + 7 Malonyl-[acyl-carrier protein] + 15 NADPH => 7 ACP + 7 CO2 + 8 H2O + 15 NADP+ + Cis-octadec-11-enoyl-[acyl-carrier protein] (n-C18:1)  (cytosol)

263. b-ketoacyl synthase, EC 2.3.1.180
   Acetyl-CoA + H+ + Malonyl-[acyl-carrier protein] => Acetoacetyl-ACP + CO2 + CoA  (cytosol)

264. (3R)-3-Hydroxybutanoyl-[acyl-carrier protein]:NADP+ oxidoreductase
   Acetoacetyl-ACP + H+ + NADPH => 3R 3 Hydroxybutanoyl acyl carrier protein C4H7O2X + NADP+  (cytosol)

265. CDP-Diacylglycerol synthetase (Ecoli)
   CTP C9H12N3O14P3 + H+ + 0.02 Phosphatidate (E.coli) <=> 0.02 CDPdiacylglycerol (E coli) + Diphosphate  (cytosol)

266. Phosphatidylglycerol synthase (Ecoli)
   0.02 CDPdiacylglycerol (E coli) + Glycerol 3-phosphate <=> CMP + H+ + 0.02 Phosphatidylglycerophosphate (Ecoli)  (cytosol)

267. Phosphatidylglycerol phosphate phosphatase (Ecoli), EC 3.1.3.27
   H2O + 0.02 Phosphatidylglycerophosphate (Ecoli) => 0.02 Phosphatidylglycerol (Ecoli) + Phosphate  (cytosol)

268. Phospholipid synthesis reaction, E. coli
   0.057 Cardiolipin (Ecoli) + 2 H2O + 0.688 Phosphatidylethanolamine (ecoli) + 0.193 Phosphatidylglycerol (Ecoli) + 0.062 Phosphatidylserine (Ecoli) => 0.5 Phosphate + plipid_Eco  (cytosol)

269. Cardiolipin Synthase (E.coli)
   0.04 Phosphatidylglycerol (Ecoli) <=> 0.02 Cardiolipin (Ecoli) + Glycerol  (cytosol)

270. alcohol dehydrogenase (glycerol), EC 1.1.1.21, 1.1.1.72
   D-Glyceraldehyde + H+ + NADH <=> Glycerol + NAD+  (cytosol)

271. glycerol kinase, EC 2.7.1.30
   ATP C10H12N5O13P3 + Glycerol => ADP C10H12N5O10P2 + Glycerol 3-phosphate + H+  (cytosol)

272. glycerol-3-phosphate dehydrogenase (NAD), EC 1.1.1.8, 1.1.1.94
   Glycerol 3-phosphate + NAD+ <=> Dihydroxyacetone phosphate + H+ + NADH  (cytosol)

273. L-fuculose 1-phosphate aldolase, EC 4.1.2.17
   L-Fuculose 1-phosphate <=> Dihydroxyacetone phosphate + lald-L  (cytosol)

274. glycerol-3-phosphate dehydrogenase (NADP), EC 1.1.1.94
   Glycerol 3-phosphate + NADP+ <=> Dihydroxyacetone phosphate + H+ + NADPH  (cytosol)

275. fructose-bisphosphate aldolase, EC 4.1.2.13
   D-Fructose 1,6-bisphosphate <=> Dihydroxyacetone phosphate + Glyceraldehyde 3-phosphate  (cytosol)

276. triose-phosphate isomerase, EC 5.3.1.1
   Dihydroxyacetone phosphate <=> Glyceraldehyde 3-phosphate  (cytosol)

277. 1-deoxy-D-xylulose 5-phosphate synthase, EC 2.2.1.7
   Glyceraldehyde 3-phosphate + H+ + Pyruvate => CO2 + 1-deoxy-D-xylulose 5-phosphate  (cytosol)

278. 1-deoxy-D-xylulose-5-phosphate reductoisomerase
   1-deoxy-D-xylulose 5-phosphate + H+ + NADPH <=> 2-C-methyl-D-erythritol 4-phosphate + NADP+  (cytosol)

279. Pyridoxine 5'-phosphate synthase
   1-deoxy-D-xylulose 5-phosphate + NAD+ + O-Phospho-4-hydroxy-L-threonine => CO2 + 2 H2O + H+ + NADH + Pyridoxine 5'-phosphate + Phosphate  (cytosol)

280. pyridoxine 5'-phosphate oxidase
   O2 + Pyridoxine 5'-phosphate <=> Hydrogen peroxide + H+ + Pyridoxal 5'-phosphate  (cytosol)

281. D-alanine transaminase
   ala-D + Pyridoxal 5'-phosphate => Pyridoxamine 5'-phosphate + Pyruvate  (cytosol)

282. pyridoxamine-phosphate oxidase, EC 1.4.3.5
   H2O + O2 + Pyridoxamine 5'-phosphate => Hydrogen peroxide + Ammonium + Pyridoxal 5'-phosphate  (cytosol)

283. alanine transaminase
   ala-L + Pyridoxal 5'-phosphate => Pyridoxamine 5'-phosphate + Pyruvate  (cytosol)

284. pyruvate phosphate dikinase, EC 2.7.9.1
   ATP C10H12N5O13P3 + Phosphate + Pyruvate => AMP + H+ + Phosphoenolpyruvate + Diphosphate  (cytosol)

285. phosphoenolpyruvate carboxylase, EC 4.1.1.31
   CO2 + H2O + Phosphoenolpyruvate => H+ + Oxaloacetate + Phosphate  (cytosol)

286. enolase, EC 4.2.1.11
   D-Glycerate 2-phosphate <=> H2O + Phosphoenolpyruvate  (cytosol)

287. pyruvate kinase, EC 2.7.1.40
   ADP C10H12N5O10P2 + H+ + Phosphoenolpyruvate => ATP C10H12N5O13P3 + Pyruvate  (cytosol)

288. Tryptophanase (L-tryptophan), EC 4.1.99.1
   H2O + trp-L <=> Indole + Ammonium + Pyruvate  (cytosol)

289. pyruvate dehydrogenase, EC 1.2.1, 1.2.1.51, 1.2.4.1
   CoA + NAD+ + Pyruvate => Acetyl-CoA + CO2 + NADH  (cytosol)

290. acetyl-CoA hydrolase, EC 3.1.2.1
   Acetyl-CoA + H2O => Acetate + CoA + H+  (cytosol)

291. acetyl-CoA C-acyltransferase (octanoyl-CoA), EC 2.3.1.16, 2.3.1.9
   Acetyl-CoA + Octanoyl-CoA (n-C8:0CoA) <=> 3-Oxodecanoyl-CoA + CoA  (cytosol)

292. 3-hydroxyacyl-CoA dehydrogenase (3-oxodecanoyl-CoA), EC 1.1.1.211, 1.1.1.35
   3-Oxodecanoyl-CoA + H+ + NADH <=> (S)-3-Hydroxydecanoyl-CoA + NAD+  (cytosol)

293. 3-hydroxyacyl-CoA dehydratase (3-hydroxydecanoyl-CoA), EC 4.2.1.17, 4.2.1.74
   (S)-3-Hydroxydecanoyl-CoA <=> Trans-Dec-2-enoyl-CoA + H2O  (cytosol)

294. acyl-CoA dehydrogenase (decanoyl-CoA), EC 1.3.99.3
   Decanoyl CoA C31H50N7O17P3S + NAD+ <=> Trans-Dec-2-enoyl-CoA + H+ + NADH  (cytosol)

295. acetyl-CoA C-acyltransferase (decanoyl-CoA), EC 2.3.1.9
   Acetyl-CoA + Decanoyl CoA C31H50N7O17P3S <=> 3-Oxododecanoyl-CoA + CoA  (cytosol)

296. 3-hydroxyacyl-CoA dehydrogenase (3-oxododecanoyl-CoA), EC 1.1.1.211, 1.1.1.35
   3-Oxododecanoyl-CoA + H+ + NADH <=> (S)-3-Hydroxydodecanoyl-CoA + NAD+  (cytosol)

297. 3-hydroxyacyl-CoA dehydratase (3-hydroxydodecanoyl-CoA), EC 4.2.1.17, 4.2.1.74
   (S)-3-Hydroxydodecanoyl-CoA <=> H2O + trans-dd2coa  (cytosol)

298. acyl-CoA dehydrogenase (dodecanoyl-CoA)
   Dodecanoyl CoA n C120CoA C33H54N7O17P3S + NAD+ <=> H+ + NADH + trans-dd2coa  (cytosol)

299. acetyl-CoA C-acyltransferase (dodecanoyl-CoA), EC 2.3.1.16, 2.3.1.9
   Acetyl-CoA + Dodecanoyl CoA n C120CoA C33H54N7O17P3S <=> 3-Oxotetradecanoyl-CoA + CoA  (cytosol)

300. 3-hydroxyacyl-CoA dehydrogenase (3-oxotetradecanoyl-CoA), EC 1.1.1.211, 1.1.1.35
   3-Oxotetradecanoyl-CoA + H+ + NADH <=> (S)-3-Hydroxytetradecanoyl-CoA + NAD+  (cytosol)

301. 3-hydroxyacyl-CoA dehydratase (3-hydroxytetradecanoyl-CoA), EC 4.2.1.17, 4.2.1.74
   (S)-3-Hydroxytetradecanoyl-CoA <=> H2O + Trans-Tetradec-2-enoyl-CoA  (cytosol)

302. acyl-CoA dehydrogenase (tetradecanoyl-CoA), EC 1.3.99.3
   NAD+ + Tetradecanoyl-CoA (n-C14:0CoA) <=> H+ + NADH + Trans-Tetradec-2-enoyl-CoA  (cytosol)

303. acetyl-CoA C-acyltransferase (tetradecanoyl-CoA), EC 2.3.1.155, 2.3.1.16, 2.3.1.9
   Acetyl-CoA + Tetradecanoyl-CoA (n-C14:0CoA) <=> 3-Oxohexadecanoyl-CoA + CoA  (cytosol)

304. 3-hydroxyacyl-CoA dehydrogenase (3-oxohexadecanoyl-CoA), EC 1.1.1.211, 1.1.1.35
   3-Oxohexadecanoyl-CoA + H+ + NADH <=> (S)-3-Hydroxyhexadecanoyl-CoA + NAD+  (cytosol)

305. 3-hydroxyacyl-CoA dehydratase (3-hydroxyhexadecanoyl-CoA), EC 4.2.1.17, 4.2.1.74
   (S)-3-Hydroxyhexadecanoyl-CoA <=> H2O + Trans-Hexadec-2-enoyl-CoA  (cytosol)

306. acyl-CoA dehydrogenase (hexadecanoyl-CoA)
   NAD+ + Palmitoyl-CoA (n-C16:0CoA) <=> H+ + Trans-Hexadec-2-enoyl-CoA + NADH  (cytosol)

307. acetyl-CoA carboxylase, EC 6.4.1.2
   Acetyl-CoA + ATP C10H12N5O13P3 + Bicarbonate => ADP C10H12N5O10P2 + H+ + Malonyl CoA + Phosphate  (cytosol)

308. phosphotransacetylase, EC 2.3.1.8
   Acetyl-CoA + Phosphate <=> Acetyl phosphate + CoA  (cytosol)

309. phosphoenolpyruvate synthase, EC 2.7.9.2
   ATP C10H12N5O13P3 + H2O + Pyruvate => AMP + 2 H+ + Phosphoenolpyruvate + Phosphate  (cytosol)

310. 2-dehydro-3-deoxy-phosphooctonate aldolase, EC 2.5.1.55
   D-Arabinose 5-phosphate + H2O + Phosphoenolpyruvate => 3-Deoxy-D-manno-octulosonate 8-phosphate + Phosphate  (cytosol)

311. 3-deoxy-manno-octulosonate-8-phosphatase, EC 3.1.3.45
   H2O + 3-Deoxy-D-manno-octulosonate 8-phosphate => 3-Deoxy-D-manno-2-octulosonate + Phosphate  (cytosol)

312. 3-deoxy-manno-octulosonate cytidylyltransferase
   CTP C9H12N3O14P3 + 3-Deoxy-D-manno-2-octulosonate => CMP-3-deoxy-D-manno-octulosonate + Diphosphate  (cytosol)

313. UDP-N-acetylglucosamine 1-carboxyvinyltransferase, EC 2.5.1.7
   Phosphoenolpyruvate + UDP-N-acetyl-D-glucosamine => Phosphate + UDP-N-acetyl-3-O-(1-carboxyvinyl)-D-glucosamine  (cytosol)

314. UDP-N-acetylenolpyruvoylglucosamine reductase, EC 1.3.1.98
   H+ + NADPH + UDP-N-acetyl-3-O-(1-carboxyvinyl)-D-glucosamine => NADP+ + UDP-N-acetylmuramate  (cytosol)

315. UDP-N-acetylmuramoyl-L-alanine synthetase, EC 6.3.2.8
   ala-L + ATP C10H12N5O13P3 + UDP-N-acetylmuramate => ADP C10H12N5O10P2 + H+ + Phosphate + UDP-N-acetylmuramoyl-L-alanine  (cytosol)

316. UDP-N-acetylmuramoyl-L-alanyl-D-glutamate synthetase, EC 6.3.2.9
   ATP C10H12N5O13P3 + glu-D + UDP-N-acetylmuramoyl-L-alanine => ADP C10H12N5O10P2 + H+ + Phosphate + UDP-N-acetylmuramoyl-L-alanyl-D-glutamate  (cytosol)

317. UDP-N-acetylmuramoyl-L-alanyl-D-glutamyl-meso-2,6-diaminopimelate synthetase, EC 6.3.2.13
   Meso-2,6-Diaminoheptanedioate + ATP C10H12N5O13P3 + UDP-N-acetylmuramoyl-L-alanyl-D-glutamate => ADP C10H12N5O10P2 + H+ + Phosphate + UDP-N-acetylmuramoyl-L-alanyl-D-gamma-glutamyl-meso-2,6-diaminopimelate  (cytosol)

318. UDP-N-acetylmuramoyl-L-alanyl-D-glutamyl-meso-2,6-diaminopimeloyl-D-alanyl-D-alanine synthetase, EC 6.3.2.10
   D-Alanyl-D-alanine + ATP C10H12N5O13P3 + UDP-N-acetylmuramoyl-L-alanyl-D-gamma-glutamyl-meso-2,6-diaminopimelate => ADP C10H12N5O10P2 + H+ + Phosphate + UDP-N-acetylmuramoyl-L-alanyl-D-glutamyl-meso-2,6-diaminopimeloyl-D-alanyl-D-alanine  (cytosol)

319. phospho-N-acetylmuramoyl-pentapeptide-transferase (meso-2,6-diaminopimelate), EC 2.7.8.13
   Undecaprenyl phosphate + UDP-N-acetylmuramoyl-L-alanyl-D-glutamyl-meso-2,6-diaminopimeloyl-D-alanyl-D-alanine => Undecaprenyl-diphospho-N-acetylmuramoyl-L-alanyl-D-glutamyl-meso-2,6-diaminopimeloyl-D-alanyl-D-alanine + UMP  (cytosol)

320. UDP-N-acetylglucosamine-N-acetylmuramyl-(pentapeptide)pyrophosphoryl-undecaprenol N-acetylglucosamine transferase, EC 2.4.1.227
   UDP-N-acetyl-D-glucosamine + Undecaprenyl-diphospho-N-acetylmuramoyl-L-alanyl-D-glutamyl-meso-2,6-diaminopimeloyl-D-alanyl-D-alanine => H+ + Undecaprenyl-diphospho-N-acetylmuramoyl-(N-acetylglucosamine)-L-ala-D-glu-meso-2,6-diaminopimeloyl-D-ala-D-ala + UDP C9H11N2O12P2  (cytosol)

321. Peptidoglycan subunit synthesis
   Undecaprenyl-diphospho-N-acetylmuramoyl-(N-acetylglucosamine)-L-ala-D-glu-meso-2,6-diaminopimeloyl-D-ala-D-ala => H+ + Peptidoglycan subunit of Escherichia coli + Undecaprenyl diphosphate  (cytosol)

322. undecaprenyl-diphosphatase
   H2O + Undecaprenyl diphosphate => H+ + Phosphate + Undecaprenyl phosphate  (cytosol)

323. D-glucose transport via PEP:Pyr PTS
   glc-D [extracellular space] + Phosphoenolpyruvate [cytosol] => D-Glucose 6-phosphate [cytosol] + Pyruvate [cytosol]

324. glucose-6-phosphate isomerase, EC 5.3.1.9
   D-Glucose 6-phosphate <=> D-Fructose 6-phosphate  (cytosol)

325. glutamine-fructose-6-phosphate transaminase, EC 2.6.1.16
   D-Fructose 6-phosphate + gln-L => D-Glucosamine 6-phosphate + glu-L  (cytosol)

326. phosphoglucosamine mutase, EC 5.4.2.10
   D-Glucosamine 1-phosphate <=> D-Glucosamine 6-phosphate  (cytosol)

327. dihydrofolate synthase, EC 6.3.2.12, 6.3.2.17
   ATP C10H12N5O13P3 + Dihydropteroate + glu-L => ADP C10H12N5O10P2 + 7,8-Dihydrofolate + H+ + Phosphate  (cytosol)

328. glutamate-cysteine ligase
   ATP C10H12N5O13P3 + cys-L + glu-L => ADP C10H12N5O10P2 + Gamma-L-Glutamyl-L-cysteine + H+ + Phosphate  (cytosol)

329. O-Phospho-4-hydroxy-L-threonine:2-oxoglutarate aminotransferase, EC 2.6.1.52
   glu-L + 2-Oxo-3-hydroxy-4-phosphobutanoate <=> 2-Oxoglutarate + O-Phospho-4-hydroxy-L-threonine  (cytosol)

330. isocitrate dehydrogenase (NADP)
   Isocitrate + NADP+ <=> 2-Oxoglutarate + CO2 + NADPH  (cytosol)

331. glutamate synthase (NADPH), EC 1.4.1.13
   2-Oxoglutarate + gln-L + H+ + NADPH => 2 glu-L + NADP+  (cytosol)

332. phosphoserine transaminase, EC 2.6.1.52
   3-Phosphohydroxypyruvate + glu-L => 2-Oxoglutarate + pser-L  (cytosol)

333. phenylalanine transaminase, EC 2.6.1.1, 2.6.1.5, 2.6.1.57
   2-Oxoglutarate + phe-L <=> glu-L + Phenylpyruvate  (cytosol)

334. Glutamyl-tRNA synthetase, EC 6.1.1, 6.1.1.17, 6.1.1.24
   ATP C10H12N5O13P3 + glu-L + TRNA (Glu) => AMP + L-Glutamyl-tRNA(Glu) + Diphosphate  (cytosol)

335. glutamyl-tRNA reductase, EC 1.2.1.70
   L-Glutamyl-tRNA(Glu) + H+ + NADPH => L-Glutamate 1-semialdehyde + NADP+ + TRNA (Glu)  (cytosol)

336. glutamate-1-semialdehyde aminotransferase
   L-Glutamate 1-semialdehyde => 5-Amino-4-oxopentanoate  (cytosol)

337. porphobilinogen synthase, EC 4.2.1.24
   2 5-Amino-4-oxopentanoate => 2 H2O + H+ + Porphobilinogen  (cytosol)

338. hydroxymethylbilane synthase, EC 2.5.1.61, 4.3.1.8
   H2O + 4 Porphobilinogen => Hydroxymethylbilane + 4 Ammonium  (cytosol)

339. uroporphyrinogen-III synthase, EC 4.2.1.75
   Hydroxymethylbilane => H2O + Uroporphyrinogen III  (cytosol)

340. uroporphyrinogen decarboxylase (uroporphyrinogen III), EC 4.1.1.37
   4 H+ + Uroporphyrinogen III => 4 CO2 + Coproporphyrinogen III  (cytosol)

341. coproporphyrinogen oxidase, EC 1.3.3.3
   Coproporphyrinogen III + 2 H+ + O2 => 2 CO2 + 2 H2O + Protoporphyrinogen IX  (cytosol)

342. glutaminyl-tRNA synthase (glutamine-hydrolysing)
   ATP C10H12N5O13P3 + gln-L + L-Glutamyl-tRNA(Glu) + H2O => ADP C10H12N5O10P2 + L-Glutaminyl-tRNA(Gln) + glu-L + H+ + Phosphate  (cytosol)

343. glutamine synthetase, EC 6.3.1.2
   ATP C10H12N5O13P3 + glu-L + Ammonium => ADP C10H12N5O10P2 + gln-L + H+ + Phosphate  (cytosol)

344. asparagine synthase (glutamine-hydrolysing), EC 6.3.5.4
   asp-L + ATP C10H12N5O13P3 + gln-L + H2O => AMP + asn-L + glu-L + H+ + Diphosphate  (cytosol)

345. L-asparaginase, EC 3.5.1.1, 3.5.1.38, 3.5.5.4
   asn-L + H2O => asp-L + Ammonium  (cytosol)

346. L-aspartase, EC 4.3.1.1
   asp-L => Fumarate + Ammonium  (cytosol)

347. adenylsuccinate lyase, EC 4.3.2.2
   N6-(1,2-Dicarboxyethyl)-AMP <=> AMP + Fumarate  (cytosol)

348. fumarate transport in/out via sodium symport
   Fumarate [extracellular space] + Sodium [extracellular space] <=> Fumarate [cytosol] + Sodium [cytosol]

349. dicarboyxlic acid transporter (succinate:fumarate)
   Fumarate [extracellular space] + Succinate [cytosol] <=> Fumarate [cytosol] + Succinate [extracellular space]

350. succinate transporter in/out via sodium symport
   Sodium [extracellular space] + Succinate [extracellular space] <=> Sodium [cytosol] + Succinate [cytosol]

351. succinate dehydrogenase
   FAD + Succinate => FADH2 + Fumarate  (cytosol)

352. Citrate transport via succinate antiport
   Citrate [extracellular space] + Succinate [cytosol] => Citrate [cytosol] + Succinate [extracellular space]

353. Citrate lyase, EC 4.1.3.6
   Citrate => Acetate + Oxaloacetate  (cytosol)

354. Aspartyl-tRNA synthetase, EC 6.1.1.12, 6.1.1.23
   asp-L + ATP C10H12N5O13P3 + TRNA(Asp) => AMP + L-Aspartyl-tRNA(Asp) + Diphosphate  (cytosol)

355. aspartate kinase, EC 2.7.2.4
   asp-L + ATP C10H12N5O13P3 <=> 4-Phospho-L-aspartate + ADP C10H12N5O10P2  (cytosol)

356. aspartate-semialdehyde dehydrogenase, EC 1.2.1.11
   L-Aspartate 4-semialdehyde + NADP+ + Phosphate <=> 4-Phospho-L-aspartate + H+ + NADPH  (cytosol)

357. aspartate 1-decarboxylase, EC 4.1.1.11, 4.1.1.15
   asp-L + H+ => ala-B + CO2  (cytosol)

358. L-aspartate oxidase
   asp-L + ubq8 => H+ + Iminoaspartate + ubq8h2  (cytosol)

359. cytochrome-c reductase (ubiquinol8: 2 protons translocated)
   2 Ferricytochrome c C42H50FeN8O6S2 [cytosol] + ubq8h2 [cytosol] => 2 Ferrocytochrome c C42H50FeN8O6S2 [cytosol] + 2 H+ [extracellular space] + ubq8 [cytosol]

360. isoquinoline 1-oxidoreductase
   2 Ferricytochrome c C42H50FeN8O6S2 + H2O + iqnl <=> 2 Ferrocytochrome c C42H50FeN8O6S2 + 2 H+ + iqnln  (cytosol)

361. cytochrome-c peroxidase
   2 Ferrocytochrome c C42H50FeN8O6S2 + Hydrogen peroxide + 2 H+ => 2 Ferricytochrome c C42H50FeN8O6S2 + 2 H2O  (cytosol)

362. Fe (III) Reductase: G sulfurreducens
   Iron (Fe3+) [extracellular space] + Ferrocytochrome c C42H50FeN8O6S2 [cytosol] => Fe2+ [extracellular space] + Ferricytochrome c C42H50FeN8O6S2 [cytosol]

363. iron (II) transport via ABC system
   ATP C10H12N5O13P3 [cytosol] + Fe2+ [extracellular space] + H2O [cytosol] => ADP C10H12N5O10P2 [cytosol] + Fe2+ [cytosol] + H+ [cytosol] + Phosphate [cytosol]

364. glycerol-3-phosphate dehydrogenase (ubiquinone-8)
   Glycerol 3-phosphate + ubq8 => Dihydroxyacetone phosphate + ubq8h2  (cytosol)

365. cytochrome oxidase bd (ubiquinol-8: 2 protons)
   2 H+ [cytosol] + 0.5 O2 [cytosol] + ubq8h2 [cytosol] => H2O [cytosol] + 2 H+ [extracellular space] + ubq8 [cytosol]

366. NADH dehydrogenase (Ubiquinone-8 & 2 protons)
   3 H+ [cytosol] + NADH [cytosol] + ubq8 [cytosol] => 2 H+ [extracellular space] + NAD+ [cytosol] + ubq8h2 [cytosol]

367. Nitrate reductase (Ubiquinol-8)
   2 H+ [cytosol] + Nitrate [cytosol] + ubq8h2 [cytosol] => H2O [cytosol] + 2 H+ [extracellular space] + Nitrite [cytosol] + ubq8 [cytosol]

368. nitrite reductase (NADH)
   4 H+ + 3 NADH + Nitrite => H2O + 3 NAD+ + Ammonium hydroxide  (cytosol)

369. NH4OH dissociation
   H+ + Ammonium hydroxide <=> H2O + Ammonium  (cytosol)

370. nitrite reductase (NADPH), EC 1.7.1.4
   4 H+ + 3 NADPH + Nitrite => H2O + 3 NADP+ + Ammonium hydroxide  (cytosol)

371. nitrite transport out via proton antiport
   H+ [extracellular space] + Nitrite [cytosol] => H+ [cytosol] + Nitrite [extracellular space]

372. nitrate transport in via nitrite antiport
   Nitrite [cytosol] + Nitrate [extracellular space] => Nitrite [extracellular space] + Nitrate [cytosol]

373. Quinone oxidoreductase
   H+ + NADPH + ubq8 => NADP+ + ubq8h2  (cytosol)

374. succinate dehyrdogenase
   FADH2 + ubq8 <=> FAD + ubq8h2  (cytosol)

375. dihydoorotic acid dehydrogenase (quinone8)
   (S)-Dihydroorotate + ubq8 => Orotate + ubq8h2  (cytosol)

376. orotate phosphoribosyltransferase, EC 2.4.2.10
   Orotidine 5'-phosphate + Diphosphate <=> Orotate + 5-Phospho-alpha-D-ribose 1-diphosphate  (cytosol)

377. orotate transport via sodium symport
   Sodium [extracellular space] + Orotate [extracellular space] <=> Sodium [cytosol] + Orotate [cytosol]

378. anthranilate phosphoribosyltransferase, EC 2.4.2.18
   Anthranilate + 5-Phospho-alpha-D-ribose 1-diphosphate => Diphosphate + N-(5-Phospho-D-ribosyl)anthranilate  (cytosol)

379. phosphoribosylanthranilate isomerase, EC 5.3.1.24
   N-(5-Phospho-D-ribosyl)anthranilate <=> 1-(2-Carboxyphenylamino)-1-deoxy-D-ribulose 5-phosphate  (cytosol)

380. indole-3-glycerol-phosphate synthase, EC 4.1.1.48
   1-(2-Carboxyphenylamino)-1-deoxy-D-ribulose 5-phosphate + H+ => C'-(3-Indolyl)-glycerol 3-phosphate + CO2 + H2O  (cytosol)

381. tryptophan synthase (indoleglycerol phosphate), EC 4.2.1.20
   C'-(3-Indolyl)-glycerol 3-phosphate + ser-L => Glyceraldehyde 3-phosphate + H2O + trp-L  (cytosol)

382. glyceraldehyde-3-phosphate dehydrogenase (NAD), EC 1.2.1.12, 1.2.1.59
   Glyceraldehyde 3-phosphate + NAD+ + Phosphate <=> 3-Phospho-D-glyceroyl phosphate + H+ + NADH  (cytosol)

383. acylphosphatase, EC 3.6.1.7
   3-Phospho-D-glyceroyl phosphate + H2O => 3-Phospho-D-glycerate + H+ + Phosphate  (cytosol)

384. phosphoglycerate dehydrogenase
   3-Phospho-D-glycerate + NAD+ <=> 3-Phosphohydroxypyruvate + H+ + NADH  (cytosol)

385. phosphoglycerate mutase, EC 5.4.2.1, 5.4.2.11, 5.4.2.12
   3-Phospho-D-glycerate <=> D-Glycerate 2-phosphate  (cytosol)

386. phosphoglycerate dehydrogenase, EC 1.1.1.95
   3-Phospho-D-glycerate + NAD+ => 3-Phosphohydroxypyruvate + H+ + NADH  (cytosol)

387. phosphoglycerate kinase, EC 2.7.2.3
   3-Phospho-D-glyceroyl phosphate + ADP C10H12N5O10P2 <=> 3-Phospho-D-glycerate + ATP C10H12N5O13P3  (cytosol)

388. transaldolase
   Glyceraldehyde 3-phosphate + Sedoheptulose 7-phosphate <=> D-Erythrose 4-phosphate + D-Fructose 6-phosphate  (cytosol)

389. Erythrose 4-phosphate dehydrogenase, EC 1.2.1.72
   D-Erythrose 4-phosphate + H2O + NAD+ <=> 4-Phospho-D-erythronate + 2 H+ + NADH  (cytosol)

390. Erythronate 4-phosphate (4per) dehydrogenase, EC 1.1.1.290
   4-Phospho-D-erythronate + NAD+ <=> H+ + NADH + 2-Oxo-3-hydroxy-4-phosphobutanoate  (cytosol)

391. transketolase, EC 2.2.1.1
   D-Erythrose 4-phosphate + xu5p-D <=> D-Fructose 6-phosphate + Glyceraldehyde 3-phosphate  (cytosol)

392. mannose-6-phosphate isomerase, EC 5.3.1.8
   D-Mannose 6-phosphate <=> D-Fructose 6-phosphate  (cytosol)

393. phosphofructokinase, EC 2.7.1.11
   ATP C10H12N5O13P3 + D-Fructose 6-phosphate => ADP C10H12N5O10P2 + D-Fructose 1,6-bisphosphate + H+  (cytosol)

394. fructose-bisphosphatase, EC 3.1.3.11
   D-Fructose 1,6-bisphosphate + H2O => D-Fructose 6-phosphate + Phosphate  (cytosol)

395. transketolase, EC 2.2.1.1
   Alpha-D-Ribose 5-phosphate + xu5p-D <=> Glyceraldehyde 3-phosphate + Sedoheptulose 7-phosphate  (cytosol)

396. sedoheptulose 7-phosphate isomerase, EC 5.3.1.28
   Sedoheptulose 7-phosphate <=> D Glycero D manno heptose 7 phosphate  (cytosol)

397. D-glycero-D-manno-heptose 7-phosphate kinase
   ATP C10H12N5O13P3 + D Glycero D manno heptose 7 phosphate => ADP C10H12N5O10P2 + gmh17bp + H+  (cytosol)

398. D-glycero-D-manno-heptose 1,7-bisphosphate phosphatase
   gmh17bp + H2O => gmh1p + Phosphate  (cytosol)

399. D-glycero-D-manno-hepose 1-phosphate adenyltransferase, EC 2.7.7.70
   ATP C10H12N5O13P3 + gmh1p + H+ => adphep-D,D + Diphosphate  (cytosol)

400. ADP-D-glycero-D-manno-heptose epimerase, EC 5.1.3.20
   adphep-D,D => adphep-L,D  (cytosol)

401. 3-deoxy-D-arabino-heptulosonate 7-phosphate synthetase
   D-Erythrose 4-phosphate + H2O + Phosphoenolpyruvate => 2-Dehydro-3-deoxy-D-arabino-heptonate 7-phosphate + Phosphate  (cytosol)

402. 3-dehydroquinate synthase, EC 4.2.3.4
   2-Dehydro-3-deoxy-D-arabino-heptonate 7-phosphate => 3-Dehydroquinate + Phosphate  (cytosol)

403. 3-dehydroquinate dehydratase
   3-Dehydroquinate <=> 3-Dehydroshikimate + H2O  (cytosol)

404. shikimate dehydrogenase
   3-Dehydroshikimate + H+ + NADPH <=> NADP+ + Shikimate  (cytosol)

405. shikimate kinase, EC 2.7.1.71
   ATP C10H12N5O13P3 + Shikimate => ADP C10H12N5O10P2 + H+ + Shikimate 5-phosphate  (cytosol)

406. 3-phosphoshikimate 1-carboxyvinyltransferase, EC 2.5.1.19
   Phosphoenolpyruvate + Shikimate 5-phosphate <=> 5-O-(1-Carboxyvinyl)-3-phosphoshikimate + Phosphate  (cytosol)

407. chorismate synthase, EC 4.2.3.5
   5-O-(1-Carboxyvinyl)-3-phosphoshikimate => Chorismate + Phosphate  (cytosol)

408. 4-amino-4-deoxychorismate synthase, EC 2.6.1.85
   Chorismate + gln-L => 4-amino-4-deoxychorismate + glu-L  (cytosol)

409. 4-aminobenzoate synthase, EC 4.1.3.38
   4-amino-4-deoxychorismate => 4-Aminobenzoate + H+ + Pyruvate  (cytosol)

410. dihydropteroate synthase
   2 Amino 4 hydroxy 6 hydroxymethyl 7 8 dihydropteridine diphosphate + 4-Aminobenzoate => Dihydropteroate + Diphosphate  (cytosol)

411. 2,3-Diaminopropionate ammonia-lyase, EC 4.3.1.15
   23dap + H2O <=> 2 Ammonium + Pyruvate  (cytosol)

412. dihydrodipicolinate synthase
   L-Aspartate 4-semialdehyde + Pyruvate => 2,3-Dihydrodipicolinate + 2 H2O + H+  (cytosol)

413. dihydrodipicolinate reductase (NADPH), EC 1.3.1.26
   2,3-Dihydrodipicolinate + H+ + NADPH => NADP+ + 2,3,4,5-Tetrahydrodipicolinate  (cytosol)

414. tetrahydropicolinate succinylase, EC 2.3.1.117
   H2O + Succinyl-CoA + 2,3,4,5-Tetrahydrodipicolinate => CoA + N-Succinyl-2-L-amino-6-oxoheptanedioate  (cytosol)

415. pyruvate reversible transport via proton symport
   H+ [extracellular space] + Pyruvate [extracellular space] <=> H+ [cytosol] + Pyruvate [cytosol]

416. acetolactate synthase (Also catalyzes ACHBS), EC 2.2.1.6
   H+ + 2 Pyruvate => (S)-2-Acetolactate + CO2  (cytosol)

417. ketol-acid reductoisomerase (2,3-dihydroxy-3-methylbutanoate), EC 1.1.1.383, 1.1.1.86
   (R)-2,3-Dihydroxy-3-methylbutanoate + NADP+ <=> (S)-2-Acetolactate + H+ + NADPH  (cytosol)

418. L-glutamate transport in/out via proton symporter
   glu-L [extracellular space] + H+ [extracellular space] <=> glu-L [cytosol] + H+ [cytosol]

419. tyrosine transaminase, EC 2.6.1.1, 2.6.1.5, 2.6.1.57
   2-Oxoglutarate + tyr-L <=> 3-(4-Hydroxyphenyl)pyruvate + glu-L  (cytosol)

420. leucine transaminase (irreversible), EC 2.6.1.42, 2.6.1.6, 2.6.1.67
   4-Methyl-2-oxopentanoate + glu-L => 2-Oxoglutarate + leu-L  (cytosol)

421. valine transaminase, EC 2.6.1.42, 2.6.1.6
   2-Oxoglutarate + val-L <=> 3-Methyl-2-oxobutanoate + glu-L  (cytosol)

422. 2-oxoisovalerate dehydrogenase (acylating; 3-methyl-2-oxobutanoate), EC 1.2.1.25
   3-Methyl-2-oxobutanoate + CoA + NAD+ => CO2 + Isobutyryl-CoA + NADH  (cytosol)

423. acyl-CoA dehydrogenase (isobutyryl-CoA)
   2 Isobutyryl-CoA + O2 => 2 2-Methylprop-2-enoyl-CoA + 2 H2O  (cytosol)

424. Leucyl-tRNA synthetase, EC 6.1.1.4
   ATP C10H12N5O13P3 + leu-L + TRNA(Leu) => AMP + L-Leucyl-tRNA(Leu) + Diphosphate  (cytosol)

425. anthranilate synthase
   Chorismate + gln-L => Anthranilate + glu-L + H+ + Pyruvate  (cytosol)

426. chorismate mutase, EC 5.4.99.5
   Chorismate => Prephenate  (cytosol)

427. prephenate dehydrogenase, EC 1.3.1.12
   NAD+ + Prephenate => 3-(4-Hydroxyphenyl)pyruvate + CO2 + NADH  (cytosol)

428. prephenate dehydratase, EC 4.2.1.51, 4.2.1.91
   H+ + Prephenate => CO2 + H2O + Phenylpyruvate  (cytosol)

429. chorismate pyruvate lyase, EC 4.1.3.40
   Chorismate => 4-Hydroxybenzoate + Pyruvate  (cytosol)

430. 4-hydroxybenzoyl-CoA thioesterase
   4hbcoa + H2O <=> 4-Hydroxybenzoate + CoA + H+  (cytosol)

431. 4-hydroxybenzoate 3-monooxygenase
   4-Hydroxybenzoate + H+ + NADPH + O2 => 3,4-Dihydroxybenzoate + H2O + NADP+  (cytosol)

432. protocatechuate 4,5-oxidoreductase
   3,4-Dihydroxybenzoate + O2 <=> 4chms + H+  (cytosol)

433. 4-carboxy-2-hydroxymuconate-6-semialdehyde dehydrogenase
   4chms + H2O + NADP+ <=> 4chccm + 2 H+ + NADPH  (cytosol)

434. 4-Carboxy-4-hydroxy-2-oxoadipate hydrolase
   4chccm + H2O <=> 4choa  (cytosol)

435. Tryptophanyl-tRNA synthetase, EC 6.1.1.2
   ATP C10H12N5O13P3 + TRNA(Trp) + trp-L => AMP + Diphosphate + L-Tryptophanyl-tRNA(Trp)  (cytosol)

436. ATP phosphoribosyltransferase, EC 2.4.2.17
   ATP C10H12N5O13P3 + 5-Phospho-alpha-D-ribose 1-diphosphate => Diphosphate + 1-(5-Phosphoribosyl)-ATP  (cytosol)

437. phosphoribosyl-ATP pyrophosphatase, EC 3.6.1.31
   H2O + 1-(5-Phosphoribosyl)-ATP => H+ + Diphosphate + 1-(5-Phosphoribosyl)-AMP  (cytosol)

438. phosphoribosyl-AMP cyclohydrolase, EC 3.5.4.19
   H2O + H+ + 1-(5-Phosphoribosyl)-AMP => 1-(5-Phosphoribosyl)-5-[(5-phosphoribosylamino)methylideneamino]imidazole-4-carboxamide  (cytosol)

439. 1-(5-phosphoribosyl)-5-[(5-phosphoribosylamino)methylideneamino)imidazole-4-carboxamide isomerase, EC 5.3.1.16
   1-(5-Phosphoribosyl)-5-[(5-phosphoribosylamino)methylideneamino]imidazole-4-carboxamide <=> 5-[(5-phospho-1-deoxyribulos-1-ylamino)methylideneamino]-1-(5-phosphoribosyl)imidazole-4-carboxamide  (cytosol)

440. Imidazole-glycerol-3-phosphate synthase, EC 2.4.2.-, 4.1.3.-, 4.3.2.
   gln-L + 5-[(5-phospho-1-deoxyribulos-1-ylamino)methylideneamino]-1-(5-phosphoribosyl)imidazole-4-carboxamide => 5-Amino-1-(5-Phospho-D-ribosyl)imidazole-4-carboxamide + D-erythro-1-(Imidazol-4-yl)glycerol 3-phosphate + glu-L + 2 H+  (cytosol)

441. imidazoleglycerol-phosphate dehydratase, EC 4.2.1.19
   D-erythro-1-(Imidazol-4-yl)glycerol 3-phosphate + H+ => H2O + 3-(Imidazol-4-yl)-2-oxopropyl phosphate  (cytosol)

442. nicotinic acid mononucleotide pyrophosphorylase, EC 6.3.4.21
   ATP C10H12N5O13P3 + H2O + Nicotinate + 5-Phospho-alpha-D-ribose 1-diphosphate => ADP C10H12N5O10P2 + Nicotinate D-ribonucleotide + Phosphate + Diphosphate  (cytosol)

443. phosphoribosylpyrophosphate synthetase, EC 2.7.6.1
   ATP C10H12N5O13P3 + Alpha-D-Ribose 5-phosphate <=> AMP + H+ + 5-Phospho-alpha-D-ribose 1-diphosphate  (cytosol)

444. uracil phosphoribosyltransferase, EC 2.4.2.9
   5-Phospho-alpha-D-ribose 1-diphosphate + Uracil => Diphosphate + UMP  (cytosol)

445. glutamine phosphoribosyldiphosphate amidotransferase, EC 2.4.2.14
   gln-L + H2O + 5-Phospho-alpha-D-ribose 1-diphosphate => glu-L + Diphosphate + 5-Phospho-beta-D-ribosylamine  (cytosol)

446. L-Lactate dehydrogenase (ubiquinone)
   lac-L + ubq8 => Pyruvate + ubq8h2  (cytosol)

447. L-aspartate oxidase, EC 1.4.3.16
   asp-L + O2 => Hydrogen peroxide + H+ + Iminoaspartate  (cytosol)

448. aspartate carbamoyltransferase, EC 2.1.3.2
   asp-L + Carbamoyl phosphate => N-Carbamoyl-L-aspartate + H+ + Phosphate  (cytosol)

449. dihydroorotase, EC 3.5.2.3
   (S)-Dihydroorotate + H2O <=> N-Carbamoyl-L-aspartate + H+  (cytosol)

450. adenylosuccinate synthetase, EC 6.3.4.4
   asp-L + GTP C10H12N5O14P3 + IMP => N6-(1,2-Dicarboxyethyl)-AMP + GDP C10H12N5O11P2 + 2 H+ + Phosphate  (cytosol)

451. Asparaginyl-tRNA synthetase, EC 6.1.1.22
   asn-L + ATP C10H12N5O13P3 + TRNA Asn C10H17O10PR2 => AMP + L-Asparaginyl-tRNA(Asn) + Diphosphate  (cytosol)

452. Glutaminyl-tRNA synthetase, EC 6.1.1.18
   ATP C10H12N5O13P3 + gln-L + TRNA(Gln) => AMP + L-Glutaminyl-tRNA(Gln) + Diphosphate  (cytosol)

453. carbamoyl-phosphate synthase (glutamine-hydrolysing), EC 6.3.5.5
   2 ATP C10H12N5O13P3 + gln-L + H2O + Bicarbonate => 2 ADP C10H12N5O10P2 + Carbamoyl phosphate + glu-L + 2 H+ + Phosphate  (cytosol)

454. glutaminase, EC 1.4.1.13, 1.4.7.1, 3.5.1.2
   gln-L + H2O => glu-L + Ammonium  (cytosol)

455. CTP synthase (glutamine), EC 6.3.4.2
   ATP C10H12N5O13P3 + gln-L + H2O + UTP C9H11N2O15P3 => ADP C10H12N5O10P2 + CTP C9H12N3O14P3 + glu-L + 2 H+ + Phosphate  (cytosol)

456. hydroxymethylpyrimidine kinase (CTP)
   4-Amino-5-hydroxymethyl-2-methylpyrimidine + CTP C9H12N3O14P3 => 4-Amino-2-methyl-5-phosphomethylpyrimidine + CDP C9H12N3O11P2 + H+  (cytosol)

457. GMP synthase (glutamine-hydrolysing), EC 6.3.5.2
   ATP C10H12N5O13P3 + gln-L + H2O + Xanthosine 5'-phosphate => AMP + glu-L + GMP + 2 H+ + Diphosphate  (cytosol)

458. adenosylcobyric acid synthase
   Adenosyl cobyrinate diamide + 4 ATP C10H12N5O13P3 + 4 gln-L + 4 H2O => Adenosyl-cobyric acid + 4 ADP C10H12N5O10P2 + 4 glu-L + 4 H+ + 4 Phosphate  (cytosol)

459. adenosylcobinamide-phosphate synthase
   1ap2ol + Adenosyl-cobyric acid => adcoba + H2O  (cytosol)

460. Cobinamide adenyltransferase, EC 2.5.1.17
   ATP C10H12N5O13P3 + Cobinamide + H2O <=> adcoba + Phosphate + Diphosphate  (cytosol)

461. Adenosyl cobinamide kinase
   adcoba + ATP C10H12N5O13P3 => adcobap + ADP C10H12N5O10P2 + H+  (cytosol)

462. Adenosyl cobainamide GTP transferase, EC 2.7.7.62
   adcobap + GTP C10H12N5O14P3 + H+ => adgcoba + Diphosphate  (cytosol)

463. adenosylcobinamide-phosphate synthase, EC 6.3.1.10
   1ap2olp + Adenosyl-cobyric acid + ATP C10H12N5O13P3 => adcobap + ADP C10H12N5O10P2 + H+ + Phosphate  (cytosol)

464. Cob(II)yrinate a,c-diamide synthase (glutamine-hydrolysing)
   4 ATP C10H12N5O13P3 + 2 cobrnt + 4 gln-L + 2 H2O => 4 ADP C10H12N5O10P2 + 2 Cob(II)yrinate a,c diamide + 4 glu-L + 2 H+ + 2 Diphosphate  (cytosol)

465. cob(II)yrinic acid a,c-diamide reductase
   2 Cob(II)yrinate a,c diamide + NADH => 2 Cob(I)yrinate a,c diamide + H+ + NAD+  (cytosol)

466. cob(I)yrinic acid a,c-diamide adenosyltransferase, EC 2.5.1.17
   ATP C10H12N5O13P3 + Cob(I)yrinate a,c diamide + H+ => Adenosyl cobyrinate diamide + Inorganic triphosphate  (cytosol)

467. phosphoserine phosphatase (L-serine), EC 3.1.3.3
   H2O + pser-L => Phosphate + ser-L  (cytosol)

468. L-serine deaminase, EC 4.3.1.15, 4.3.1.17, 4.3.1.19
   ser-L => Ammonium + Pyruvate  (cytosol)

469. Seryl-tRNA synthetase, EC 6.1.1.11
   ATP C10H12N5O13P3 + ser-L + TRNA(Ser) => AMP + Diphosphate + L-Seryl-tRNA(Ser)  (cytosol)

470. CDPdiacylglycerol-serine O-phosphatidyltransferase
   cdpdag + ser-L => CMP + H+ + ps  (cytosol)

471. Phosphatidylserine syntase (Ecoli)
   0.02 CDPdiacylglycerol (E coli) + ser-L <=> CMP + H+ + 0.02 Phosphatidylserine (Ecoli)  (cytosol)

472. Phosphatidylserine decarboxylase (Ecoli), EC 4.1.1.65
   H+ + 0.02 Phosphatidylserine (Ecoli) => CO2 + 0.02 Phosphatidylethanolamine (ecoli)  (cytosol)

473. ethanolamine phosphotransferase, EC 2.7.8.1
   CMP + H+ + 0.02 Phosphatidylethanolamine (ecoli) <=> 0.02 1,2-Diacylglycerol (E.coli) + CDPethanolamine  (cytosol)

474. Diacylglycerol kinase
   0.02 1,2-Diacylglycerol (E.coli) + ATP C10H12N5O13P3 => ADP C10H12N5O10P2 + H+ + 0.02 Phosphatidate (E.coli)  (cytosol)

475. NAD-dependent threonine 4-phosphate dehydrogenase
   NAD+ + O-Phospho-4-hydroxy-L-threonine => amopbut-L + H+ + NADH  (cytosol)

476. glucose 6-phosphate dehydrogenase
   D-Glucose 6-phosphate + NADP+ => 6-phospho-D-glucono-1,5-lactone + H+ + NADPH  (cytosol)

477. glucose 6-phosphate dehydrogenase
   D-Glucose 6-phosphate + NADP+ <=> 6-phospho-D-glucono-1,5-lactone + H+ + NADPH  (cytosol)

478. Pyridoxine 5'-phosphate oxidase (anaerboic
   NAD+ + Pyridoxine 5'-phosphate <=> H+ + NADH + Pyridoxal 5'-phosphate  (cytosol)

479. thiazole phosphate synthesis
   ATP C10H12N5O13P3 + cys-L + 1-deoxy-D-xylulose 5-phosphate + tyr-L => 4-Hydroxy-benzyl alcohol + 4-Methyl-5-(2-phosphoethyl)-thiazole + ala-L + AMP + CO2 + H2O + H+ + Diphosphate  (cytosol)

480. alanine racemase (irreversible)
   ala-L => ala-D  (cytosol)

481. D-Amino acid dehydrogenase, EC 1.4.99.1
   ala-D + FAD + H2O => FADH2 + Ammonium + Pyruvate  (cytosol)

482. D-alanine-D-alanine ligase (reversible)
   2 ala-D + ATP C10H12N5O13P3 <=> ADP C10H12N5O10P2 + D-Alanyl-D-alanine + H+ + Phosphate  (cytosol)

483. Alanyl-tRNA synthetase, EC 6.1.1.7
   ala-L + ATP C10H12N5O13P3 + TRNA(Ala) => L-Alanyl-tRNA(Ala) + AMP + Diphosphate  (cytosol)

484. L-alanine dehydrogenase, EC 1.4.1.1
   ala-L + H2O + NAD+ => H+ + NADH + Ammonium + Pyruvate  (cytosol)

485. biotin synthase (ala-L producing)
   cys-L + Dethiobiotin <=> ala-L + Biotin + 2 H+  (cytosol)

486. biotin-[acetyl-CoA-carboxylase] ligase, EC 6.2.1.11, 6.3.4.10, 6.3.4.11
   ATP C10H12N5O13P3 + Biotin + H+ => Biotinyl 5 AMP + Diphosphate  (cytosol)

487. lactaldehyde dehydrogenase
   H2O + lald-L + NAD+ <=> 2 H+ + lac-L + NADH  (cytosol)

488. L-lactate reversible transport via proton symport
   H+ [extracellular space] + lac-L [extracellular space] <=> H+ [cytosol] + lac-L [cytosol]

489. L-Lactate dehydrogenase (menaquinone)
   lac-L + Menaquinone 8 => Menaquinol 8 + Pyruvate  (cytosol)

490. glycerol-3-phosphate dehydrogenase (menaquinone 7)
   Glycerol 3-phosphate + Menaquinone 7 => Dihydroxyacetone phosphate + Menaquinol 7  (cytosol)

491. UDP-3-0-acyl N-acetylglucosamine deacetylase, EC 3.5.1.108
   H2O + UDP-3-O-(3-hydroxytetradecanoyl)-N-acetylglucosamine => Acetate + UDP-3-O-(3-hydroxytetradecanoyl)-D-glucosamine  (cytosol)

492. UDP-N-acetylglucosamine 2-epimerase, EC 5.1.3.14
   UDP-N-acetyl-D-glucosamine <=> UDP-N-acetyl-D-mannosamine  (cytosol)

493. UDP-N-acetyl-D-mannosamine oxidoreductase, EC 1.1.1.336
   H2O + 2 NAD+ + UDP-N-acetyl-D-mannosamine => 3 H+ + 2 NADH + UDP-N-acetyl-D-mannosaminouronate  (cytosol)

494. glutaryl-CoA dehydrogenase
   Glutaryl-CoA mitochondria + NADP+ => Crotonoyl-CoA + CO2 + NADPH  (cytosol)

495. threonine aldolase, EC 4.1.2.48, 4.1.2.5
   thr-L <=> Acetaldehyde + Glycine  (cytosol)

496. acetaldehyde dehydrogenase (acetylating)
   Acetaldehyde + CoA + NAD+ => Acetyl-CoA + H+ + NADH  (cytosol)

497. alcohol dehydrogenase (ethanol: NAD), EC 1.1.1.1, 1.1.1.71
   Ethanol + NAD+ <=> Acetaldehyde + H+ + NADH  (cytosol)

498. 5,10-methylenetetrahydrofolate reductase (NADH), EC 1.5.1.20
   2 H+ + 5,10-Methylenetetrahydrofolate + NADH => 5-Methyltetrahydrofolate + NAD+  (cytosol)

499. methylenetetrahydrofolate dehydrogenase (NADP), EC 1.5.1.5
   5,10-Methylenetetrahydrofolate + NADP+ <=> 5,10-Methenyltetrahydrofolate + NADPH  (cytosol)

500. methenyltetrahydrofolate cyclohydrolase, EC 1.5.1.15, 3.5.4.9
   H2O + 5,10-Methenyltetrahydrofolate <=> 10-Formyltetrahydrofolate + H+  (cytosol)

501. formyltetrahydrofolate deformylase, EC 3.5.1.10
   10-Formyltetrahydrofolate + H2O => Formate + H+ + 5,6,7,8-Tetrahydrofolate  (cytosol)

502. IMP dehydrogenase, EC 1.1.1.205
   H2O + IMP + NAD+ => H+ + NADH + Xanthosine 5'-phosphate  (cytosol)

503. NADH dehydrogenase (menaquinone-8 & 2 protons), EC 1.6.5.3
   3 H+ [cytosol] + Menaquinone 8 [cytosol] + NADH [cytosol] => 2 H+ [extracellular space] + Menaquinol 8 [cytosol] + NAD+ [cytosol]

504. dihydroorotic acid (menaquinone-8)
   (S)-Dihydroorotate + Menaquinone 8 => Menaquinol 8 + Orotate  (cytosol)

505. Glycolate oxidase
   2-Demethylmenaquinone 8 + Glycolate => 2-Demethylmenaquinol 8 + Glyoxylate  (cytosol)

506. glycolate transport via proton symport, reversible
   Glycolate [extracellular space] + H+ [extracellular space] <=> Glycolate [cytosol] + H+ [cytosol]

507. propionate transport in/out via proton symport
   H+ [extracellular space] + Propionate (n-C3:0) [extracellular space] <=> H+ [cytosol] + Propionate (n-C3:0) [cytosol]

Subsystem: [array([], dtype='<U1')]